Vitamin B6 metabolism in Streptococcus mutans OMZ175
Subsystem of 857099.9 (emmamglass/PATHGENN), a genome-scale metabolic model of Streptococcus mutans OMZ175. It holds 9 reactions and 6 genes.
The model file names no subsystems; reactions are grouped by the subsystem or pathway that their identifiers have in BiGG, VMH, KEGG or MetaCyc, so a group may be only a fragment of its pathway.
Gene identifiers with a prefix, such as smu:SMU_1656, appear to be sequence matches in KEGG and can belong to other species.

1. O-Phospho-4-hydroxy-L-threonine:2-oxoglutarate aminotransferase, EC 2.6.1.52
   4-(Phosphonooxy)-threonine + 2-Oxoglutarate <-> 2-Oxo-3-hydroxy-4-phosphobutanoate + L-Glutamate  (cytosol)
   Genes: smu:SMU_1656

2. NAD-dependent threonine 4-phosphate dehydrogenase, EC 1.1.1.262
   NAD + 4-(Phosphonooxy)-threonine <-> 2-Amino-3-oxo-4-phosphonooxybutyrate + NADH + H+  (cytosol)
   Genes: rhj:HZY79_12550

3. rxn05116
   H+ + 2-Amino-3-oxo-4-phosphonooxybutyrate -> 3-Amino-2-oxopropyl phosphate + CO2  (cytosol)
   Genes: rhj:HZY79_12550

4. O-Phospho-4-hydroxy-L-threonine phospho-lyase (adding water), EC 4.2.3.1
   H2O + 4-(Phosphonooxy)-threonine -> 4-Hydroxy-L-threonine + Phosphate  (cytosol)
   Genes: smut:SMUGS5_00295

5. 2.7.1.35 (Plastidal), EC 2.7.1.-
   Pyridoxol + ATP <-> Pyridoxine phosphate + ADP + H+  (cytosol)
   Genes: smu:SMU_85 or smj:SMULJ23_1072

6. 2.7.1.35 (Plastidal)
   PM + ATP <-> Pyridoxamine phosphate + ADP + H+  (cytosol)
   Genes: smu:SMU_85 or smj:SMULJ23_1072

7. PYRIDOXINE-4-DEHYDROGENASE-RXN, EC 1.1.1.65
   NADP + Pyridoxol <-> NADPH + H+ + Pyridoxal  (cytosol)
   Genes: cyp:PCC8801_0019

8. Rxnbwi-11.D, EC 2.7.1.35
   Pyridoxal + ATP <-> Pyridoxal phosphate + ADP + H+  (cytosol)
   Genes: smu:SMU_85 or smj:SMULJ23_1072

9. Pyridoxal 5-Phosphate Synthase
   L-Glutamine + Glyceraldehyde3-phosphate + D-Ribulose5-phosphate -> 3 H2O + Phosphate + Pyridoxal phosphate + L-Glutamate + H+  (cytosol)

Genes: smu:SMU_1656, rhj:HZY79_12550, smut:SMUGS5_00295, smu:SMU_85, smj:SMULJ23_1072, cyp:PCC8801_0019